AGORA2 Veillonella parvula Te3 DSM 2008: Drug metabolism
Organism: Veillonella parvula Te3 DSM 2008
4 reactions and 3 genes.

1. Chloramphenicol Microbiota nitroreduction (CAP_NR)
   Chloramphenicol + proton + Nicotinamide adenine dinucleotide phosphate - reduced <=> Water + Nicotinamide adenine dinucleotide phosphate + Nitrosochloramphenicol  (cytosol)
   Genes: 479436.6.1607.peg or 479436.6.1736.peg

2. Clonazepam Microbiota nitroreduction (CZP_NR)
   Clonazepam + 3 proton + 3 Nicotinamide adenine dinucleotide phosphate - reduced <=> 7-Aminoclonazepam + 2 Water + 3 Nicotinamide adenine dinucleotide phosphate  (cytosol)
   Genes: 479436.6.1607.peg or 479436.6.1736.peg

3. Cytidine Deaminase (Gemcitabine) (DFDCYTDD)
   Gemcitabine + Water + proton => 2,2-Difluorodeoxyuridine + Ammonium  (cytosol)
   Genes: 479436.6.399.peg

4. Nitrazepam Microbiota nitroreduction (NZP_NR)
   3 proton + 3 Nicotinamide adenine dinucleotide phosphate - reduced + Nitrazepam, Benzalin, Neozepam <=> 7-Amino Nitrozepam + 2 Water + 3 Nicotinamide adenine dinucleotide phosphate  (cytosol)
   Genes: 479436.6.1607.peg or 479436.6.1736.peg

Genes: 479436.6.1607.peg, 479436.6.1736.peg, 479436.6.399.peg